adenosine nucleotides degradation II in an organism or community that the file does not name
Subsystem of filtered-Reactions.tbl (DriesClose/Validation-PaRMMoSaHN), a genome-scale metabolic model of an organism or community that the file does not name. It holds 28 reactions and 5 genes.

- H2O + AMP -> Phosphate + Adenosine in the cytosol. Adenosine 5'-monophosphate phosphohydrolase (EC 3.1.3.5), encoded by EABAIN_06090 or EABAIN_07830. KEGG R00183; MetaNetX MNXR102037.
- H2O + H+ + Adenosine -> NH3 + Inosine in the cytosol. Adenosine aminohydrolase (EC 3.5.4.4), encoded by EABAIN_01655. KEGG R01560; MetaNetX MNXR95432.
- Phosphate + Inosine <-> Ribose 1-phosphate + HYXN in the cytosol. inosine:phosphate alpha-D-ribosyltransferase (EC 2.4.2.1), encoded by EABAIN_05330. KEGG R01863; MetaNetX MNXR103347.
- Phosphate + Deoxyinosine <-> HYXN + deoxyribose-1-phosphate in the cytosol. Deoxyinosine:orthophosphate ribosyltransferase (EC 2.4.2.2, 2.4.2.4), encoded by EABAIN_05330 or EABAIN_07435. KEGG R02748; MetaNetX MNXR103348.
- Phosphate + Deoxyguanosine <-> Guanine + deoxyribose-1-phosphate in the cytosol. Deoxyguanosine:orthophosphate ribosyltransferase (EC 2.4.2.2, 2.4.2.4), encoded by EABAIN_05330 or EABAIN_07435. KEGG R01969; MetaNetX MNXR103346.
- Phosphate + Guanosine <-> Ribose 1-phosphate + Guanine in the cytosol. guanosine:phosphate alpha-D-ribosyltransferase (EC 2.4.2.1), encoded by EABAIN_05330. KEGG R02147; MetaNetX MNXR103345.
- Phosphate + Adenosine <-> Adenine + Ribose 1-phosphate in the cytosol. Adenosine:phosphate alpha-D-ribosyltransferase (EC 2.4.2.1), encoded by EABAIN_05330. KEGG R01561; MetaNetX MNXR103343.
- Phosphate + Deoxyadenosine <-> Adenine + deoxyribose-1-phosphate in the cytosol. Deoxyadenosine:orthophosphate ribosyltransferase (EC 2.4.2.1), encoded by EABAIN_05330. KEGG R02557; MetaNetX MNXR103344.
- Phosphate + Deoxyuridine <-> Uracil + deoxyribose-1-phosphate in the cytosol. deoxyuridine:orthophosphate 2-deoxy-D-ribosyltransferase (EC 2.4.2.2, 2.4.2.4), encoded by EABAIN_05330 or EABAIN_07435. KEGG R02484; MetaNetX MNXR97818.
- Phosphate + Nebularine <-> Ribose 1-phosphate + Purine in the cytosol. purine-nucleoside:phosphate ribosyltransferase (EC 2.4.2.1), encoded by EABAIN_05330. KEGG R08368; MetaNetX MNXR103350.
- H2O + CMP -> Phosphate + Cytidine in the cytosol. Cytidine-5'-monophosphate phosphohydrolase (EC 3.1.3.5), encoded by EABAIN_06090 or EABAIN_07830. KEGG R00511; MetaNetX MNXR102034.
- H2O + UMP -> Phosphate + Uridine in the cytosol. Uridine 5'-monophosphate phosphohydrolase (EC 3.1.3.5), encoded by EABAIN_06090 or EABAIN_07830. KEGG R00963; MetaNetX MNXR102032.
- H2O + IMP -> Phosphate + Inosine in the cytosol. Inosine 5'-monophosphate phosphohydrolase (EC 3.1.3.5), encoded by EABAIN_06090 or EABAIN_07830. KEGG R01126; MetaNetX MNXR102030.
- H2O + GMP -> Phosphate + Guanosine in the cytosol. Guanosine 5'-monophosphate phosphohydrolase (EC 3.1.3.5), encoded by EABAIN_06090 or EABAIN_07830. KEGG R01227; MetaNetX MNXR100381.
- H2O + dTMP -> Phosphate + Thymidine in the cytosol. Thymidylate 5'-phosphohydrolase (EC 3.1.3.5), encoded by EABAIN_06090 or EABAIN_07830. KEGG R01569; MetaNetX MNXR102035.
- H2O + dCMP -> Phosphate + Deoxycytidine in the cytosol. 2'-Deoxycytidine 5'-monophosphate phosphohydrolase (EC 3.1.3.5), encoded by EABAIN_06090 or EABAIN_07830. KEGG R01664; MetaNetX MNXR102033.
- H2O + dGMP -> Phosphate + Deoxyguanosine in the cytosol. 2'-Deoxyguanosine 5'-monophosphate phosphohydrolase (EC 3.1.3.5), encoded by EABAIN_06090 or EABAIN_07830. KEGG R01968; MetaNetX MNXR102038.
- H2O + dAMP -> Phosphate + Deoxyadenosine in the cytosol. 2'-Deoxyadenosine 5'-monophosphate phosphohydrolase (EC 3.1.3.5), encoded by EABAIN_06090 or EABAIN_07830. KEGG R02088; MetaNetX MNXR102036.
- H2O + H+ + Deoxyadenosine -> NH3 + Deoxyinosine in the cytosol. Deoxyadenosine aminohydrolase (EC 3.5.4.4), encoded by EABAIN_01655. KEGG R02556; MetaNetX MNXR97076.
- H2O + dUMP -> Phosphate + Deoxyuridine in the cytosol. 2'-Deoxyuridine 5'-monophosphate phosphohydrolase (EC 3.1.3.5), encoded by EABAIN_06090 or EABAIN_07830. KEGG R02102; MetaNetX MNXR102028.
- H2O + Nicotinamide ribonucleotide -> Phosphate + N-Ribosylnicotinamide in the cytosol. Nicotinamide ribonucleotide phosphohydrolase (EC 3.1.3.5), encoded by EABAIN_06090 or EABAIN_07830. KEGG R02323; MetaNetX MNXR101970.
- Phosphate + N-Ribosylnicotinamide -> H+ + Ribose 1-phosphate + Nicotinamide in the cytosol. N-Ribosylnicotinamide:orthophosphate ribosyltransferase (EC 2.4.2.1), encoded by EABAIN_05330. KEGG R02294; MetaNetX MNXR103048.
- H2O + XMP -> Phosphate + Xanthosine in the cytosol. Xanthosine 5'-phosphate phosphohydrolase (EC 3.1.3.5), encoded by EABAIN_06090 or EABAIN_07830. KEGG R02719; MetaNetX MNXR102029.
- Phosphate + Xanthosine -> Ribose 1-phosphate + XAN in the cytosol. Xanthosine:orthophosphate ribosyltransferase (EC 2.4.2.1), encoded by EABAIN_05330. KEGG R02297; MetaNetX MNXR103349.
- H2O + Nicotinate ribonucleotide -> Phosphate + Nicotinate D-ribonucleoside in the cytosol. Nicotinate D-ribonucleotide phosphohydrolase (EC 3.1.3.5), encoded by EABAIN_06090 or EABAIN_07830. KEGG R03346; MetaNetX MNXR102027.
- Phosphate + Nicotinate D-ribonucleoside -> H+ + Ribose 1-phosphate + Niacin in the cytosol. Nicotinate D-ribonucleoside:orthophosphate ribosyltransferase (EC 2.4.2.1), encoded by EABAIN_05330. KEGG R02295; MetaNetX MNXR102011.
- H2O + 5'-Ribonucleotide -> Phosphate + H+ + Ribonucleoside in the cytosol. 5'-ribonucleotide phosphohydrolase (EC 3.1.3.5), encoded by EABAIN_06090 or EABAIN_07830. KEGG R07297; MetaNetX MNXR110972.
- H2O + dIMP -> Phosphate + Deoxyinosine in the cytosol. 5'-nucleotidase (dIMP) (EC 3.1.3.5), encoded by EABAIN_06090 or EABAIN_07830.

Genes: EABAIN_06090, EABAIN_07830, EABAIN_01655, EABAIN_05330, EABAIN_07435